One subsystem of Clostridium difficile R20291 (csbl/Jenior_CdifficileGENRE_2021), a genome-scale metabolic model of Clostridioides difficile R20291: 20 reactions and 18 genes.
The model file names no subsystems; reactions are grouped by the subsystem or pathway that their identifiers have in BiGG, VMH, KEGG or MetaCyc, so a group may be only a fragment of its pathway.

1. ITP:oxaloacetate carboxy-lyase (adding ITP; phosphoenolpyruvate-forming), EC 4.1.1.32
   Oxaloacetate + ITP → CO2 + Phosphoenolpyruvate + IDP  (cytosol)
   Genes: 645463.3.peg.2633

2. ATP:pyruvate 2-O-phosphotransferase, EC 2.7.1.40
   ADP + Phosphoenolpyruvate + H+ → ATP + Pyruvate  (cytosol)
   Genes: 645463.3.peg.3413

3. (S)-Lactate:NAD+ oxidoreductase, EC 1.1.1.27
   NAD + L-Lactate ⇌ NADH + Pyruvate + H+  (cytosol)
   Genes: 645463.3.peg.2218 or 645463.3.peg.2218

4. pyruvate:thiamin diphosphate acetaldehydetransferase (decarboxylating), EC 1.2.4.1, 2.2.1.6, 4.1.1.1
   Pyruvate + TPP + H+ → CO2 + 2-Hydroxyethyl-ThPP  (cytosol)
   Genes: 645463.3.peg.1494

5. 2-phospho-D-glycerate hydro-lyase (phosphoenolpyruvate-forming), EC 4.2.1.11
   2-Phospho-D-glycerate ⇌ H2O + Phosphoenolpyruvate  (cytosol)
   Genes: 645463.3.peg.3215

6. Salicin 6-phosphate glucohydrolase, EC 3.2.1.86
   H2O + Salicin-6P → beta-D-Glucose 6-phosphate + Saligenin  (cytosol)

7. beta-D-Glucose 6-phosphate ketol-isomerase, EC 5.3.1.9
   beta-D-Glucose 6-phosphate ⇌ D-fructose-6-phosphate  (cytosol)
   Genes: 645463.3.peg.3339

8. alpha-D-Glucose 6-phosphate ketol-isomerase, EC 5.1.3.15, 5.3.1.9
   D-glucose-6-phosphate ⇌ beta-D-Glucose 6-phosphate  (cytosol)
   Genes: 645463.3.peg.3339

9. D-Glyceraldehyde-3-phosphate:NAD+ oxidoreductase(phosphorylating), EC 1.2.1.12, 1.2.1.59
   NAD + Phosphate + Glyceraldehyde3-phosphate ⇌ NADH + H+ + 1,3-Bisphospho-D-glycerate  (cytosol)
   Genes: 645463.3.peg.1774 or 645463.3.peg.3219

10. 3-phospho-D-glycerate 1,2-phosphomutase, EC 5.4.2.1, 5.4.2.4
   H+ + 1,3-Bisphospho-D-glycerate ⇌ DPG  (cytosol)
   Genes: 645463.3.peg.1577 or 645463.3.peg.2827

11. GTP:oxaloacetate carboxy-lyase (adding GTP;phosphoenolpyruvate-forming), EC 4.1.1.32
   Oxaloacetate + GTP → CO2 + GDP + Phosphoenolpyruvate  (cytosol)
   Genes: 645463.3.peg.2633

12. D-glyceraldehyde-3-phosphate aldose-ketose-isomerase, EC 5.3.1.1
   Glyceraldehyde3-phosphate ⇌ Glycerone-phosphate  (cytosol)
   Genes: 645463.3.peg.3217

13. Arbutin 6-phosphate glucohydrolase, EC 3.2.1.86
   H2O + Arbutin-6P → Quinol + beta-D-Glucose 6-phosphate  (cytosol)

14. 2-Phospho-D-glycerate 2,3-phosphomutase, EC 5.4.2.1, 5.4.2.11, 5.4.2.12
   2-Phospho-D-glycerate ⇌ 3-Phosphoglycerate  (cytosol)
   Genes: 645463.3.peg.1824 or 645463.3.peg.3216

15. ATP:3-phospho-D-glycerate 1-phosphotransferase, EC 2.7.2.3
   ATP + 3-Phosphoglycerate → ADP + 1,3-Bisphospho-D-glycerate  (cytosol)

16. Ethanol:NAD+ oxidoreductase, EC 1.1.1.1, 1.1.1.71
   NAD + Ethanol ⇌ NADH + H+ + Acetaldehyde  (cytosol)

17. Acetaldehyde:NAD+ oxidoreductase, EC 1.2.1.3, 1.2.1.5
   H2O + NAD + Acetaldehyde → NADH + Acetate + 2 H+  (cytosol)
   Genes: 645463.3.peg.2261

18. Acetyl-CoA synthetase, EC 6.2.1.1
   ATP + CoA + Acetate → PPi + AMP + Acetyl-CoA + H+  (cytosol)
   Genes: 645463.3.peg.2250

19. acetyl-CoA:enzyme N6-(dihydrolipoyl)lysine S-acetyltransferase, EC 2.3.1.12
   Acetyl-CoA + Dihydrolipoamide ⇌ CoA + S-Acetyldihydrolipoamide  (cytosol)
   Genes: 645463.3.peg.39

20. alpha-D-Glucose 1-phosphate 1,6-phosphomutase, EC 5.4.2.2, 5.4.2.5
   Glucose-1-phosphate ⇌ D-glucose-6-phosphate  (cytosol)
   Genes: 645463.3.peg.2244 or 645463.3.peg.3144

Subsystem: Glycolysis / Gluconeogenesis